A KEGG organism pathway
Organism: Mycobacterium leprae Br4923 (Prokaryotes > Bacteria > Actinomycetota > Mycobacterium)
Genes are placed on KEGG's reference pathway by orthology. The organism may not use every step.
Only part of this genome's gene assignments is listed here. (part 5 of 6)

[Further reactions]
* (2R)-3-Sulfolactate <=> 3-Sulfopyruvate. (2R)-3-Sulfolactate + NAD+ <=> 3-Sulfopyruvate + NADH + H+ (R07136, EC 1.1.1.37). Catalysed by malate dehydrogenase: mdh.
* O-Phospho-L-homoserine <=> L-Threonine. O-Phospho-L-homoserine + H2O <=> L-Threonine + Orthophosphate (R01466, EC 4.2.3.1). Catalysed by threonine synthase: thrC (MLBr01130).
* Adenylated molybdopterin <=> Molybdoenzyme molybdenum cofactor. Adenylated molybdopterin + Molybdate <=> Molybdoenzyme molybdenum cofactor + AMP + H2O (R09735, EC 2.10.1.1). Catalysed by molybdopterin molybdotransferase: moeA (MLBr00183).
* L-Serine <=> Pyruvate. L-Serine <=> Pyruvate + Ammonia (R00220, EC 4.3.1.17, 4.3.1.19). Catalysed by L-serine dehydratase: sdaA (MLBr01755); threonine dehydratase: ilvA.
* 3-Aminopropanal <=> beta-Alanine. 3-Aminopropanal + NAD+ + H2O <=> beta-Alanine + NADH + H+ (R00904, EC 1.2.1.3). Catalysed by aldehyde dehydrogenase (NAD+): MLBr02639.
* 8-Amino-7-(carboxyamino)nonanoate <=> Dethiobiotin. 8-Amino-7-(carboxyamino)nonanoate + ATP <=> Dethiobiotin + ADP + Orthophosphate (R12934, EC 6.3.3.3). Catalysed by dethiobiotin synthetase: bioD.
* 1D-myo-Inositol 3-phosphate <=> myo-Inositol. 1D-myo-Inositol 3-phosphate + H2O <=> myo-Inositol + Orthophosphate (R01187, EC 3.1.3.25). Catalysed by myo-inositol-1(or 4)-monophosphatase: suhB (MLBr01024).
* N4-Acetylaminobutanal <=> 4-Acetamidobutanoate. N4-Acetylaminobutanal + NAD+ + H2O <=> 4-Acetamidobutanoate + NADH + H+ (R05050, EC 1.2.1.3). Catalysed by aldehyde dehydrogenase (NAD+): MLBr02639.
* sn-Glycerol 3-phosphate <=> 1-Acyl-sn-glycerol 3-phosphate. sn-Glycerol 3-phosphate + Acyl-CoA <=> 1-Acyl-sn-glycerol 3-phosphate + CoA (R00851, EC 2.3.1.15). Catalysed by glycerol-3-phosphate O-acyltransferase: plsB (MLBr01246).
* 1-Acyl-sn-glycerol 3-phosphate <=> Phosphatidate. Phosphatidate + CoA <=> 1-Acyl-sn-glycerol 3-phosphate + Acyl-CoA (R02241, EC 2.3.1.51). Catalysed by 1-acyl-sn-glycerol-3-phosphate acyltransferase: MLBr00892.
* 1,2-Diacyl-sn-glycerol <=> Triacylglycerol. Triacylglycerol + CoA <=> 1,2-Diacyl-sn-glycerol + Acyl-CoA (R02251, EC 2.3.1.20). Catalysed by wax synthase / diacylglycerol O-acyltransferase: MLBr01244; diacylglycerol O-acyltransferase / trehalose O-mycolyltransferase / mycolyltransferase Ag85: fbpA, fbpB, fbpC2.
* 2,5-Dioxopentanoate <=> 2-Oxoglutarate. 2,5-Dioxopentanoate + NADP+ + H2O <=> 2-Oxoglutarate + NADPH + H+ (R00264, EC 1.2.1.3). Catalysed by aldehyde dehydrogenase (NAD+): MLBr02639.
* (S)-1-Pyrroline-5-carboxylate <=> L-Proline. L-Proline + NAD+ <=> (S)-1-Pyrroline-5-carboxylate + NADH + H+ (R01248, EC 1.5.1.2). Catalysed by pyrroline-5-carboxylate reductase: proC.
* 1-Acylglycerol <=> Glycerol. 1-Acylglycerol + H2O <=> Glycerol + Fatty acid (R01351, EC 3.1.1.23). Catalysed by acylglycerol lipase: MLBr02603.
* L-Arogenate <=> L-Phenylalanine. L-Arogenate <=> L-Phenylalanine + H2O + CO2 (R00691, EC 4.2.1.51). Catalysed by prephenate dehydratase: pheA.
* Hexadecanoic acid <=> Palmitoyl-CoA. ATP + Hexadecanoic acid + CoA <=> AMP + Palmitoyl-CoA + Diphosphate (R01280, EC 6.2.1.3). Catalysed by long-chain-fatty-acid---CoA ligase: MLBr00887.
* D-Ribose 5-phosphate <=> 5-Phospho-alpha-D-ribose 1-diphosphate. ATP + D-Ribose 5-phosphate <=> AMP + 5-Phospho-alpha-D-ribose 1-diphosphate (R01049, EC 2.7.6.1). Catalysed by ribose-phosphate pyrophosphokinase: prsA (MLBr00248).
* D-Ribose 5-phosphate + D-Glyceraldehyde 3-phosphate + L-Glutamine <=> Pyridoxal phosphate. D-Ribose 5-phosphate + D-Glyceraldehyde 3-phosphate + L-Glutamine <=> Pyridoxal phosphate + L-Glutamate + 3 H2O + Orthophosphate (R10089, EC 4.3.3.6). Catalysed by pyridoxal 5'-phosphate synthase pdxS subunit: MLBr00450; pyridoxal 5'-phosphate synthase pdxT subunit: MLBr00474.
* 2-Oxoadipate <=> Glutaryl-CoA. 2-Oxoadipate + CoA + NAD+ <=> Glutaryl-CoA + CO2 + NADH + H+ (R01933, EC 1.2.1.-). Catalysed by dihydrolipoyl dehydrogenase: lpd.
* Malonyl-[acyl-carrier protein] + Hexadecanoyl-[acp] <=> 3-Oxostearoyl-[acp]. Hexadecanoyl-[acp] + Malonyl-[acyl-carrier protein] <=> 3-Oxostearoyl-[acp] + Acyl-carrier protein + CO2 (R07762, EC 2.3.1.-). Catalysed by fatty acid synthase, bacteria type: fas.
* 3-Oxostearoyl-[acp] <=> (3R)-3-Hydroxyoctadecanoyl-[acyl-carrier protein]. 3-Oxostearoyl-[acp] + NADPH + H+ <=> (3R)-3-Hydroxyoctadecanoyl-[acyl-carrier protein] + NADP+ (R07763, EC 1.1.1.100, 2.3.1.-). Catalysed by 3-oxoacyl-[acyl-carrier protein] reductase: fabG4; fatty acid synthase, bacteria type: fas.
* (3R)-3-Hydroxyoctadecanoyl-[acyl-carrier protein] <=> (2E)-Octadecenoyl-[acp]. (3R)-3-Hydroxyoctadecanoyl-[acyl-carrier protein] <=> (2E)-Octadecenoyl-[acp] + H2O (R07764, EC 2.3.1.-). Catalysed by fatty acid synthase, bacteria type: fas.
* (2E)-Octadecenoyl-[acp] <=> Octadecanoyl-[acyl-carrier protein]. (2E)-Octadecenoyl-[acp] + NADH + H+ <=> Octadecanoyl-[acyl-carrier protein] + NAD+ (R07765, EC 2.3.1.-). Catalysed by fatty acid synthase, bacteria type: fas.
* Retinol <=> Retinal. Retinol + NAD+ <=> Retinal + NADH + H+ (R02124, EC 1.1.1.1). Catalysed by alcohol dehydrogenase, propanol-preferring: MLBr02053.
* CoA <=> Acyl-carrier protein. CoA + Apo-[acyl-carrier protein] <=> Adenosine 3',5'-bisphosphate + Acyl-carrier protein (R01625, EC 2.7.8.7). Catalysed by holo-[acyl-carrier protein] synthase: acpS (MLBr01192); enterobactin synthetase component D / holo-[acyl-carrier protein] synthase: MLBr01547.
* Acyl-carrier protein <=> Pantetheine 4'-phosphate. Acyl-carrier protein + H2O <=> Pantetheine 4'-phosphate + Apo-[acyl-carrier protein] (R01623, EC 3.1.4.14). Catalysed by [acyl-carrier-protein] phosphodiesterase: MLBr01548.
* Hexadecanoyl-[acp] <=> Hexadecenoyl-[acyl-carrier protein]. Hexadecanoyl-[acp] + 2 Reduced ferredoxin + Oxygen + 2 H+ <=> Hexadecenoyl-[acyl-carrier protein] + 2 Oxidized ferredoxin + 2 H2O (R08161, EC 1.14.19.2). Catalysed by acyl-[acyl-carrier protein] desaturase: desA1 (MLBr02185); acyl-[acyl-carrier protein] desaturase: desA2 (MLBr01952).
* Hexadecanoyl-[acp] <=> Palmitoyl-CoA. Hexadecanoyl-[acp] + CoA <=> Palmitoyl-CoA + Acyl-carrier protein (R10700, EC 2.3.1.-). Catalysed by fatty acid synthase, bacteria type: fas.
* Acetoacetyl-CoA <=> (S)-3-Hydroxybutanoyl-CoA. (S)-3-Hydroxybutanoyl-CoA + NADP+ <=> Acetoacetyl-CoA + NADPH + H+ (R01976, EC 1.1.1.157). Catalysed by 3-hydroxybutyryl-CoA dehydrogenase: fadB2.
* (S)-3-Hydroxybutanoyl-CoA <=> (R)-3-Hydroxybutanoyl-CoA (R03276, EC 5.1.2.3). Catalysed by 3-hydroxyacyl-CoA dehydrogenase / enoyl-CoA hydratase / 3-hydroxybutyryl-CoA epimerase: fadB.
* 3-Oxopropanoate <=> beta-Alanine. beta-Alanine + 2-Oxoglutarate <=> 3-Oxopropanoate + L-Glutamate (R00908, EC 2.6.1.19). Catalysed by 4-aminobutyrate aminotransferase / (S)-3-amino-2-methylpropionate transaminase / 5-aminovalerate transaminase: gabT.
* 2,5-Dichloro-4-oxohex-2-enedioate <=> 2,5-Dichloro-carboxymethylenebut-2-en-4-olide. 2,5-Dichloro-carboxymethylenebut-2-en-4-olide + H2O <=> 2,5-Dichloro-4-oxohex-2-enedioate (R06835, EC 3.1.1.45). Catalysed by carboxymethylenebutenolidase: MLBr01444.
* L-Glutamate <=> L-Glutamine. L-Glutamine + H2O <=> L-Glutamate + Ammonia (R00256, EC 3.5.1.2, 6.3.5.5). Catalysed by carbamoyl-phosphate synthase large subunit: carB; carbamoyl-phosphate synthase small subunit: carA; phosphoribosylformylglycinamidine synthase subunit PurQ / glutaminase: purQ.
* L-Glutamate <=> D-Glutamate (R00260, EC 5.1.1.3). Catalysed by glutamate racemase: murI (MLBr01172).
* 2-Oxoglutarate <=> L-Glutamate. 2 L-Glutamate + NADP+ <=> L-Glutamine + 2-Oxoglutarate + NADPH + H+ (R00114, EC 1.4.1.13). Catalysed by glutamate synthase (NADPH) large chain: gltB; glutamate synthase (NADPH) small chain: gltD.
* 2-Oxoglutarate <=> L-Glutamate. L-Glutamate + NAD+ + H2O <=> 2-Oxoglutarate + Ammonia + NADH + H+ (R00243, EC 1.4.1.2). Catalysed by glutamate dehydrogenase: MLBr01249.
* Glycine + 2-Oxoglutarate <=> Glyoxylate + L-Glutamate. Glycine + H2O + Oxygen <=> Glyoxylate + Ammonia + Hydrogen peroxide (R00366, EC 1.4.3.3). Catalysed by D-amino-acid oxidase: aao (MLBr02011).
* Glyoxylate <=> Glycolate. Glycolate + Acceptor <=> Glyoxylate + Reduced acceptor (R00476, EC 1.1.99.14). Catalysed by glycolate dehydrogenase FAD-linked subunit: MLBr01103.
* Pyruvate <=> (S)-Lactate. (S)-Lactate + 2 Ferricytochrome c <=> Pyruvate + 2 Ferrocytochrome c + 2 H+ (R00196, EC 1.1.2.3). Catalysed by L-lactate dehydrogenase (cytochrome): lldD2 (MLBr02046).
* Acetaldehyde <=> Acetate. Acetaldehyde + NAD+ + H2O <=> Acetate + NADH + H+ (R00710, EC 1.2.1.3). Catalysed by aldehyde dehydrogenase (NAD+): MLBr02639.
* Pyruvate <=> Acetyl-CoA. Pyruvate + CoA + NAD+ <=> Acetyl-CoA + CO2 + NADH + H+ (R00209, EC 1.2.1.104). Catalysed by pyruvate dehydrogenase E1 component: aceE (MLBr01651); dihydrolipoyl dehydrogenase: lpd; pyruvate dehydrogenase E2 component (dihydrolipoyllysine-residue acetyltransferase): MLBr00861.
* Pyruvate <=> L-Cysteine. L-Cysteine + H2O <=> Hydrogen sulfide + Pyruvate + Ammonia (R00782, EC 4.4.1.13). Catalysed by cysteine-S-conjugate beta-lyase: MLBr01794.
* L-Cystine <=> Thiocysteine. L-Cystine + H2O <=> Pyruvate + Ammonia + Thiocysteine (R02408, EC 4.4.1.13). Catalysed by cysteine-S-conjugate beta-lyase: MLBr01794.
* D-Alanine <=> D-Alanyl-D-alanine. ATP + 2 D-Alanine <=> ADP + Orthophosphate + D-Alanyl-D-alanine (R01150, EC 6.3.2.4). Catalysed by D-alanine-D-alanine ligase: ddlA (MLBr01678).
* Pyruvate <=> Mercaptopyruvate. Mercaptopyruvate + Thioredoxin <=> Hydrogen sulfide + Pyruvate + Thioredoxin disulfide (R03105, EC 2.8.1.2). Catalysed by thiosulfate/3-mercaptopyruvate sulfurtransferase: sseA (MLBr00728), cysA3 (MLBr02198).
* L-Cysteine + [Enzyme]-cysteine <=> [Enzyme]-S-sulfanylcysteine. [Enzyme]-cysteine + L-Cysteine <=> [Enzyme]-S-sulfanylcysteine + L-Alanine (R07460, EC 2.8.1.7). Catalysed by cysteine desulfurase: MLBr01708.
* Phosphoenolpyruvate <=> Pyruvate. Nucleoside triphosphate + Pyruvate <=> NDP + Phosphoenolpyruvate (R02320, EC 2.7.1.40). Catalysed by pyruvate kinase: pykA.
* Phosphoenolpyruvate <=> Enolpyruvoyl-2-diphospho-5'-guanosine. Phosphoenolpyruvate + GTP <=> Enolpyruvoyl-2-diphospho-5'-guanosine + Diphosphate (R12646, EC 2.7.7.105). Catalysed by 2-phospho-L-lactate/phosphoenolpyruvate guanylyltransferase: MLBr01680.
* Enolpyruvoyl-2-diphospho-5'-guanosine <=> Dehydro coenzyme F420-0. Enolpyruvoyl-2-diphospho-5'-guanosine + 7,8-Didemethyl-8-hydroxy-5-deazariboflavin <=> GMP + Dehydro coenzyme F420-0 (R12648, EC 2.7.8.28). Catalysed by LPPG:FO 2-phospho-L-lactate transferase: MLBr00759.
* Dehydro coenzyme F420-0 <=> Coenzyme F420-0. Coenzyme F420-0 + FMN <=> Dehydro coenzyme F420-0 + Reduced FMN (R12720, EC 1.3.8.17). Catalysed by dehydro coenzyme F420 reductase / coenzyme F420-0:L-glutamate ligase / coenzyme F420-1:gamma-L-glutamate ligase: MLBr00758.
* Oxaloacetate <=> L-Aspartate. L-Aspartate + H2O + Oxygen <=> Oxaloacetate + Ammonia + Hydrogen peroxide (R00357, EC 1.4.3.16). Catalysed by L-aspartate oxidase: nadB.
* 2-Oxoglutarate <=> Succinyl-CoA. 2-Oxoglutarate + CoA + NAD+ <=> Succinyl-CoA + CO2 + NADH + H+ (R08549, EC 1.2.1.105). Catalysed by dihydrolipoyl dehydrogenase: lpd; multifunctional 2-oxoglutarate metabolism enzyme: odhA.
* D-Glutamate <=> D-Glutamine. D-Glutamine + H2O <=> D-Glutamate + Ammonia (R01579, EC 3.5.1.2). Catalysed by phosphoribosylformylglycinamidine synthase subunit PurQ / glutaminase: purQ.
* 2-Methylpropanoyl-CoA <=> 2-Methylprop-2-enoyl-CoA. 2-Methylpropanoyl-CoA + Acceptor <=> 2-Methylprop-2-enoyl-CoA + Reduced acceptor (R02661, EC 1.3.8.7). Catalysed by acyl-CoA dehydrogenase: fadE23.
* 2-Methylprop-2-enoyl-CoA <=> (S)-3-Hydroxyisobutyryl-CoA. 2-Methylprop-2-enoyl-CoA + H2O <=> (S)-3-Hydroxyisobutyryl-CoA (R04224, EC 4.2.1.17). Catalysed by enoyl-CoA hydratase: MLBr01241, MLBr01724, MLBr02402; 3-hydroxyacyl-CoA dehydrogenase / enoyl-CoA hydratase / 3-hydroxybutyryl-CoA epimerase: fadB.
* (S)-Methylmalonate semialdehyde <=> Methylmalonate. (S)-Methylmalonate semialdehyde + NAD+ + H2O <=> Methylmalonate + NADH + H+ (R03869, EC 1.2.1.3). Catalysed by aldehyde dehydrogenase (NAD+): MLBr02639.
* (S)-Methylmalonate semialdehyde <=> L-3-Aminoisobutanoate. L-3-Aminoisobutanoate + 2-Oxoglutarate <=> (S)-Methylmalonate semialdehyde + L-Glutamate (R04188, EC 2.6.1.22). Catalysed by 4-aminobutyrate aminotransferase / (S)-3-amino-2-methylpropionate transaminase / 5-aminovalerate transaminase: gabT.
* 2-Phenylacetamide <=> Phenylacetic acid. 2-Phenylacetamide + H2O <=> Phenylacetic acid + Ammonia (R02540, EC 3.5.1.4). Catalysed by amidase: MLBr01596.
* Itaconate <=> Itaconyl-CoA. ATP + Itaconate + CoA <=> ADP + Orthophosphate + Itaconyl-CoA (R02404, EC 6.2.1.5). Catalysed by succinyl-CoA synthetase alpha subunit: sucD; succinyl-CoA synthetase beta subunit: sucC.
* D-Fructose 6-phosphate <=> D-Fructose 1,6-bisphosphate. Diphosphate + D-Fructose 6-phosphate <=> Orthophosphate + D-Fructose 1,6-bisphosphate (R00764, EC 2.7.1.90). Catalysed by ATP-dependent phosphofructokinase / diphosphate-dependent phosphofructokinase: pfkA.
* GTP <=> Guanosine 3'-diphosphate 5'-triphosphate. ATP + GTP <=> AMP + Guanosine 3'-diphosphate 5'-triphosphate (R00429, EC 2.7.6.5). Catalysed by GTP diphosphokinase / guanosine-3',5'-bis(diphosphate) 3'-diphosphatase: relA (MLBr00491).
* Guanosine 3'-diphosphate 5'-triphosphate <=> Guanosine 3',5'-bis(diphosphate). Guanosine 3'-diphosphate 5'-triphosphate + H2O <=> Guanosine 3',5'-bis(diphosphate) + Orthophosphate (R03409, EC 3.6.1.11, 3.6.1.40). Catalysed by exopolyphosphatase / guanosine-5'-triphosphate,3'-diphosphate pyrophosphatase: MLBr00258, MLBr02434.
* Guanosine 3',5'-bis(diphosphate) <=> GDP. Guanosine 3',5'-bis(diphosphate) + H2O <=> GDP + Diphosphate (R00336, EC 3.1.7.2). Catalysed by GTP diphosphokinase / guanosine-3',5'-bis(diphosphate) 3'-diphosphatase: relA.
* GDP <=> GTP. GTP + Pyruvate <=> GDP + Phosphoenolpyruvate (R00430, EC 2.7.1.40). Catalysed by pyruvate kinase: pykA.
* GTP <=> 3',5'-Cyclic GMP. GTP <=> 3',5'-Cyclic GMP + Diphosphate (R00434, EC 4.6.1.1). Catalysed by adenylate cyclase: MLBr00201.
* Guanine <=> GMP. GMP + Diphosphate <=> Guanine + 5-Phospho-alpha-D-ribose 1-diphosphate (R01229, EC 2.4.2.8). Catalysed by hypoxanthine phosphoribosyltransferase: hpt (MLBr00214).
* Xanthine <=> Xanthosine 5'-phosphate. Xanthosine 5'-phosphate + Diphosphate <=> Xanthine + 5-Phospho-alpha-D-ribose 1-diphosphate (R02142, EC 2.4.2.8). Catalysed by hypoxanthine phosphoribosyltransferase: hpt.
* Xanthosine <=> Xanthine. Xanthosine + Orthophosphate <=> Xanthine + alpha-D-Ribose 1-phosphate (R02297, EC 2.4.2.1). Catalysed by purine-nucleoside phosphorylase: deoD.
* dGTP <=> dGMP. dGTP + H2O <=> dGMP + Diphosphate (R01855, EC 3.6.1.-). Catalysed by XTP/dITP diphosphohydrolase: MLBr01175.
* dGTP <=> Deoxyguanosine. dGTP + H2O <=> Deoxyguanosine + Triphosphate (R01856, EC 3.1.5.1). Catalysed by dGTPase: dgt (MLBr00831).
* Deoxyguanosine <=> Guanine. Deoxyguanosine + Orthophosphate <=> Guanine + 2-Deoxy-D-ribose 1-phosphate (R01969, EC 2.4.2.1). Catalysed by purine-nucleoside phosphorylase: deoD.
* Dihydrofolate <=> Folate. Dihydrofolate + NAD+ <=> Folate + NADH + H+ (R02235, EC 1.5.1.3). Catalysed by dihydrofolate reductase: folA.
* Folate <=> Tetrahydrofolate. Tetrahydrofolate + 2 NAD+ <=> Folate + 2 NADH + 2 H+ (R00937, EC 1.5.1.3). Catalysed by dihydrofolate reductase: folA.
* Folinic acid <=> 5,10-Methenyltetrahydrofolate. ATP + Folinic acid + H+ <=> ADP + Orthophosphate + 5,10-Methenyltetrahydrofolate (R02301, EC 6.3.3.2). Catalysed by 5-formyltetrahydrofolate cyclo-ligase: MLBr00181.
* Tetrahydrofolate <=> 10-Formyltetrahydrofolate. L-Methionyl-tRNA + 10-Formyltetrahydrofolate <=> Tetrahydrofolate + N-Formylmethionyl-tRNA (R03940, EC 2.1.2.9). Catalysed by methionyl-tRNA formyltransferase: fmt (MLBr00552).
* Tetrahydrofolate <=> 5,10-Methenyltetrahydrofolate. 5'-Phosphoribosylglycinamide + 5,10-Methenyltetrahydrofolate + H2O <=> 5'-Phosphoribosyl-N-formylglycinamide + Tetrahydrofolate (R04326, EC 2.1.2.2). Catalysed by phosphoribosylglycinamide formyltransferase 1: purN.
* Folate <=> Tetrahydrofolate. Tetrahydrofolate + 2 NADP+ <=> Folate + 2 NADPH + 2 H+ (R00940, EC 1.5.1.3). Catalysed by dihydrofolate reductase: folA.
* Dihydrofolate <=> Folate. Dihydrofolate + NADP+ <=> Folate + NADPH + H+ (R02236, EC 1.5.1.3). Catalysed by dihydrofolate reductase: folA.
* Thiosulfate <=> Sulfite. Thiosulfate + Cyanide ion <=> Sulfite + Thiocyanate (R01931, EC 2.8.1.1). Catalysed by thiosulfate/3-mercaptopyruvate sulfurtransferase: sseA, cysA3.
* Adenylyl sulfate <=> P1,P4-Bis(5'-adenosyl)tetraphosphate. Adenylyl sulfate + ATP <=> Sulfate + P1,P4-Bis(5'-adenosyl)tetraphosphate (R01618, EC 2.7.7.53). Catalysed by ATP adenylyltransferase: MLBr00455.
* AMP <=> Adenosine. ATP + Adenosine <=> ADP + AMP (R00185, EC 2.7.1.20). Catalysed by adenosine kinase: MLBr00873.
* Adenosine <=> Adenine. Adenosine + Orthophosphate <=> Adenine + alpha-D-Ribose 1-phosphate (R01561, EC 2.4.2.1). Catalysed by purine-nucleoside phosphorylase: deoD; purine-nucleoside/S-methyl-5'-thioadenosine phosphorylase / adenosine deaminase: MLBr00918.
* P1,P4-Bis(5'-adenosyl)tetraphosphate <=> ADP. ADP + ATP <=> Orthophosphate + P1,P4-Bis(5'-adenosyl)tetraphosphate (R00126, EC 2.7.7.53). Catalysed by ATP adenylyltransferase: MLBr00455.
* ATP <=> 3',5'-Cyclic AMP. ATP <=> 3',5'-Cyclic AMP + Diphosphate (R00089, EC 4.6.1.1). Catalysed by adenylate cyclase: MLBr00201.
* 3',5'-Cyclic AMP <=> AMP. 3',5'-Cyclic AMP + H2O <=> AMP (R00191, EC 3.1.4.53). Catalysed by 3',5'-cyclic-AMP phosphodiesterase: MLBr02210.
* dATP <=> dADP. dATP + Pyruvate <=> dADP + Phosphoenolpyruvate (R01138, EC 2.7.1.40). Catalysed by pyruvate kinase: pykA.
* dADP <=> dAMP. ATP + dAMP <=> ADP + dADP (R01547, EC 2.7.4.3). Catalysed by adenylate kinase: adk.
* Deoxyadenosine <=> Deoxyinosine. Deoxyadenosine + H2O <=> Deoxyinosine + Ammonia (R02556, EC 3.5.4.4). Catalysed by adenosine deaminase: add.
* Deoxyadenosine <=> Adenine. Deoxyadenosine + Orthophosphate <=> Adenine + 2-Deoxy-D-ribose 1-phosphate (R02557, EC 2.4.2.1). Catalysed by purine-nucleoside phosphorylase: deoD.
* Cob(I)yrinate a,c diamide <=> Adenosyl cobyrinate a,c diamide. Cob(I)yrinate a,c diamide + ATP <=> Adenosyl cobyrinate a,c diamide + Triphosphate (R05220, EC 2.5.1.17). Catalysed by cob(I)alamin adenosyltransferase: MLBr01149.
* Hypoxanthine <=> Deoxyinosine. Deoxyinosine + Orthophosphate <=> Hypoxanthine + 2-Deoxy-D-ribose 1-phosphate (R02748, EC 2.4.2.1). Catalysed by purine-nucleoside phosphorylase: deoD.
* IMP <=> Hypoxanthine. IMP + Diphosphate <=> Hypoxanthine + 5-Phospho-alpha-D-ribose 1-diphosphate (R01132, EC 2.4.2.8). Catalysed by hypoxanthine phosphoribosyltransferase: hpt.
* IMP <=> GMP. IMP + Ammonia + NADP+ <=> GMP + NADPH + H+ (R01134, EC 1.7.1.7). Catalysed by GMP reductase: guaB1 (MLBr02066).
* Dimethylallyl diphosphate <=> tRNA containing 6-isopentenyladenosine. Dimethylallyl diphosphate + tRNA adenine <=> Diphosphate + tRNA containing 6-isopentenyladenosine (R01122, EC 2.5.1.75). Catalysed by tRNA dimethylallyltransferase: miaA (MLBr00995).
* 3-Methyl-2-oxobutanoic acid <=> L-Valine. L-Valine + Pyruvate <=> 3-Methyl-2-oxobutanoic acid + L-Alanine (R01215, EC 2.6.1.66). Catalysed by alanine-synthesizing transaminase: MLBr02502.
* D-Fructose 1-phosphate <=> Glycerone phosphate. D-Fructose 1-phosphate <=> Glycerone phosphate + D-Glyceraldehyde (R02568, EC 4.1.2.13). Catalysed by fructose-bisphosphate aldolase, class II: fba.
* beta-D-Glucose <=> beta-D-Glucose 6-phosphate. Polyphosphate + beta-D-Glucose <=> Polyphosphate + beta-D-Glucose 6-phosphate (R02187, EC 2.7.1.63). Catalysed by polyphosphate glucokinase: ppgK.
* CTP <=> CMP. CTP + H2O <=> CMP + Diphosphate (R00515, EC 3.6.1.-). Catalysed by nucleoside triphosphate pyrophosphatase: MLBr00729.
* Cytidine <=> Uridine. Cytidine + H2O <=> Uridine + Ammonia (R01878, EC 3.5.4.5). Catalysed by cytidine deaminase: cdd (MLBr02174).
* CDP <=> CMP. ATP + CMP <=> ADP + CDP (R00512, EC 2.7.4.25). Catalysed by CMP/dCMP kinase: cmk (MLBr01371).
* dCTP <=> dUTP. dCTP + H2O <=> dUTP + Ammonia (R02325, EC 3.5.4.13). Catalysed by dCTP deaminase: MLBr02507.
* dUDP <=> dUMP. ATP + dUMP <=> ADP + dUDP (R02098, EC 2.7.4.9). Catalysed by dTMP kinase: tmk.
* D-Proline <=> 1-Pyrroline-2-carboxylate. D-Proline + Oxygen <=> 1-Pyrroline-2-carboxylate + Hydrogen peroxide (R02894, EC 1.4.3.3). Catalysed by D-amino-acid oxidase: aao.
* L-Serine <=> Dehydroalanine. L-Serine <=> Dehydroalanine + H2O (R00590, EC 4.3.1.17). Catalysed by L-serine dehydratase: sdaA.
* L-Serine <=> L-Cysteine. L-Serine + Hydrogen sulfide <=> L-Cysteine + H2O (R00891, EC 4.2.1.22). Catalysed by cystathionine beta-synthase: cysM2.
* L-Serine <=> 5,10-Methylenetetrahydromethanopterin. L-Serine + 5,6,7,8-Tetrahydromethanopterin <=> 5,10-Methylenetetrahydromethanopterin + Glycine + H2O (R09099, EC 2.1.2.1). Catalysed by glycine hydroxymethyltransferase: glyA.
* Chitobiose <=> N-Acetyl-D-glucosamine. Chitobiose + H2O <=> 2 N-Acetyl-D-glucosamine (R00022, EC 3.2.1.52). Catalysed by beta-N-acetylhexosaminidase: MLBr02569.
* Uroporphyrinogen I <=> Coproporphyrinogen I. Uroporphyrinogen I <=> Coproporphyrinogen I + 4 CO2 (R04972, EC 4.1.1.37). Catalysed by uroporphyrinogen decarboxylase: hemE.
* Heme <=> Heme O. Heme + H2O + trans,trans-Farnesyl diphosphate <=> Heme O + Diphosphate (R07411, EC 2.5.1.141). Catalysed by heme o synthase: ctaB (MLBr00584).
* Heme O <=> Heme A. Heme O + H2O + 2 Acceptor <=> Heme A + 2 Reduced acceptor (R07412, EC 1.17.99.9). Catalysed by heme a synthase: MLBr00587.
* Hydroxyproline <=> L-1-Pyrroline-3-hydroxy-5-carboxylate. Hydroxyproline + NAD+ <=> L-1-Pyrroline-3-hydroxy-5-carboxylate + NADH + H+ (R03291, EC 1.5.1.2). Catalysed by pyrroline-5-carboxylate reductase: proC.
* Hydroxyproline <=> L-1-Pyrroline-3-hydroxy-5-carboxylate. Hydroxyproline + NADP+ <=> L-1-Pyrroline-3-hydroxy-5-carboxylate + NADPH + H+ (R03293, EC 1.5.1.2). Catalysed by pyrroline-5-carboxylate reductase: proC.
* UMP <=> UTP. UTP + H2O <=> UMP + Diphosphate (R00662, EC 3.6.1.-). Catalysed by nucleoside triphosphate pyrophosphatase: MLBr00729.
* Thiamin diphosphate <=> Thiamin monophosphate. Thiamin diphosphate + H2O <=> Thiamin monophosphate + Orthophosphate (R00615, EC 3.6.1.-). Catalysed by ribosome biogenesis GTPase / thiamine phosphate phosphatase: MLBr00791.
* Thiamin diphosphate <=> Thiamin triphosphate. Thiamin diphosphate + ADP <=> Thiamin triphosphate + AMP (R11319, EC 2.7.4.3). Catalysed by adenylate kinase: adk.
* Inositol 1-phosphate <=> myo-Inositol. Inositol 1-phosphate + H2O <=> myo-Inositol + Orthophosphate (R01185, EC 3.1.3.25). Catalysed by myo-inositol-1(or 4)-monophosphatase: suhB.
* 1-Phosphatidyl-D-myo-inositol <=> Phosphatidyl-myo-inositol monomannoside. GDP-D-mannose + 1-Phosphatidyl-D-myo-inositol <=> GDP + Phosphatidyl-myo-inositol monomannoside (R12038, EC 2.4.1.345). Catalysed by phosphatidyl-myo-inositol alpha-mannosyltransferase: MLBr00452.
* Phosphatidyl-myo-inositol monomannoside <=> Triacylated phosphatidyl-myo-inositol monomannoside. Acyl-CoA + Phosphatidyl-myo-inositol monomannoside <=> CoA + Triacylated phosphatidyl-myo-inositol monomannoside (R12039, EC 2.3.1.265). Catalysed by phosphatidylinositol dimannoside acyltransferase: MLBr00453.
* Triacylated phosphatidyl-myo-inositol monomannoside <=> Triacylated phosphatidyl-myo-inositol dimannoside. GDP-D-mannose + Triacylated phosphatidyl-myo-inositol monomannoside <=> GDP + Triacylated phosphatidyl-myo-inositol dimannoside (R12041, EC 2.4.1.346). Catalysed by phosphatidyl-myo-inositol dimannoside synthase: MLBr00886.
* Phosphatidyl-myo-inositol monomannoside <=> Phosphatidyl-myo-inositol dimannoside. GDP-D-mannose + Phosphatidyl-myo-inositol monomannoside <=> GDP + Phosphatidyl-myo-inositol dimannoside (R12040, EC 2.4.1.346). Catalysed by phosphatidyl-myo-inositol dimannoside synthase: MLBr00886.
* Phosphatidyl-myo-inositol dimannoside <=> Triacylated phosphatidyl-myo-inositol dimannoside. Acyl-CoA + Phosphatidyl-myo-inositol dimannoside <=> CoA + Triacylated phosphatidyl-myo-inositol dimannoside (R12042, EC 2.3.1.265). Catalysed by phosphatidylinositol dimannoside acyltransferase: MLBr00453.
* 2-Polyprenyl-6-methoxy-1,4-benzoquinone <=> 2-Polyprenyl-3-methyl-6-methoxy-1,4-benzoquinone. 2-Polyprenyl-6-methoxy-1,4-benzoquinone + S-Adenosyl-L-methionine <=> 2-Polyprenyl-3-methyl-6-methoxy-1,4-benzoquinone + S-Adenosyl-L-homocysteine (R08774). Catalysed by demethylmenaquinone methyltransferase / 2-methoxy-6-polyprenyl-1,4-benzoquinol methylase: MLBr02273.
* L-Homocysteine <=> L-Methionine. S-Methyl-L-methionine + L-Homocysteine <=> 2 L-Methionine (R11063, EC 2.1.1.10). Catalysed by homocysteine S-methyltransferase: MLBr01478.
* meso-2,6-Diaminoheptanedioate <=> UDP-N-acetylmuramoyl-L-alanyl-gamma-D-glutamyl-meso-2,6-diaminopimelate. ATP + UDP-N-acetylmuramoyl-L-alanyl-D-glutamate + meso-2,6-Diaminoheptanedioate <=> ADP + Orthophosphate + UDP-N-acetylmuramoyl-L-alanyl-gamma-D-glutamyl-meso-2,6-diaminopimelate (R02788, EC 6.3.2.13). Catalysed by UDP-N-acetylmuramoyl-L-alanyl-D-glutamate--2,6-diaminopimelate ligase: murE (MLBr00909).
* UDP-N-acetylmuramoyl-L-alanyl-gamma-D-glutamyl-meso-2,6-diaminopimelate <=> UDP-N-acetylmuramoyl-L-alanyl-D-glutamyl-6-carboxy-L-lysyl-D-alanyl-D-alanine. ATP + UDP-N-acetylmuramoyl-L-alanyl-gamma-D-glutamyl-meso-2,6-diaminopimelate + D-Alanyl-D-alanine <=> ADP + Orthophosphate + UDP-N-acetylmuramoyl-L-alanyl-D-glutamyl-6-carboxy-L-lysyl-D-alanyl-D-alanine (R04617, EC 6.3.2.10). Catalysed by UDP-N-acetylmuramoyl-tripeptide--D-alanyl-D-alanine ligase: murF (MLBr00910).
* UDP-N-acetylmuramoyl-L-alanyl-D-glutamyl-6-carboxy-L-lysyl-D-alanyl-D-alanine <=> Undecaprenyl-diphospho-N-acetylmuramoyl-L-alanyl-D-glutamyl-meso-2,6-diaminopimeloyl-D-alanyl-D-alanine. UDP-N-acetylmuramoyl-L-alanyl-D-glutamyl-6-carboxy-L-lysyl-D-alanyl-D-alanine + di-trans,poly-cis-Undecaprenyl phosphate <=> UMP + Undecaprenyl-diphospho-N-acetylmuramoyl-L-alanyl-D-glutamyl-meso-2,6-diaminopimeloyl-D-alanyl-D-alanine (R05630, EC 2.7.8.13). Catalysed by phospho-N-acetylmuramoyl-pentapeptide-transferase: mraY (MLBr00911).

The pathway described above: Metabolic pathways - Mycobacterium leprae Br4923
KEGG pathway mlb01100
